Anaplerotic Reactions in Saccharomyces cerevisiae S288C
Subsystem of Results_151012_ethanol_0.25_iMM904_NADcorrected_1127_FTHFLm_g_m_n_c (tlawrence3/Tasmanian-Devil), a genome-scale metabolic model of Saccharomyces cerevisiae S288C. It holds 6 reactions and 7 genes.
The model file names no subsystems; reactions are grouped by the subsystem or pathway that their identifiers have in BiGG, VMH, KEGG or MetaCyc, so a group may be only a fragment of its pathway.

reaction | equation | compartment | EC | gene rule | PMID
R_ICL: Isocitrate lyase | Isocitrate → Glyoxylate + Succinate | cytosol | 4.1.3.1 | ICL1 | -
R_MALS: Malate synthase | Acetyl_CoA + Glyoxylate → Coenzyme_A + L_Malate | cytosol | 2.3.3.9 | DAL7 or MLS1 | -
R_MCITSm: 2 methylcitrate synthase | Oxaloacetate + Propanoyl_CoA → 2_Methylcitrate + Coenzyme_A | mitochondrion | 2.3.3.5 | CIT3 | -
R_ACONT3m: Aconitase  mitochondrial | 2_Methylcitrate ⇌ methylisocitrate | mitochondrion | - | PDH1 | -
R_MCITL2m: Methylisocitrate lyase | methylisocitrate → Pyruvate + Succinate | mitochondrion | 4.1.3.30 | ICL2 | -
R_PPCK: Phosphoenolpyruvate carboxykinase | Oxaloacetate → CO2 + Phosphoenolpyruvate | cytosol | 4.1.1.49 | PCK1 | -

Genes: PDH1, ICL1, DAL7, MLS1, ICL2, CIT3, PCK1